pentose phosphate pathway (non-oxidative branch) II in Bifidobacterium adolescentis
Subsystem of protein (wtscott31/megasphaera-mjr8396c-gem), a genome-scale metabolic model of Bifidobacterium adolescentis. It holds 17 reactions and 4 genes.

1. D-fructose-1,6-bisphosphate D-glyceraldehyde-3-phosphate-lyase (glycerone-phosphate-forming), EC 4.1.2.13
   D-fructose-1,6-bisphosphate <=> Glycerone-phosphate + Glyceraldehyde3-phosphate  (cytosol)
   Genes: WP_038443792.1

2. Sedoheptulose 1,7-bisphosphate D-glyceraldehyde-3-phosphate-lyase, EC 4.1.2.13
   Sedoheptulose 1,7-bisphosphate <=> D-Erythrose4-phosphate + Glycerone-phosphate  (cytosol)
   Genes: WP_038443792.1

3. D-Fructose 1-phosphate D-glyceraldehyde-3-phosphate-lyase, EC 4.1.2.13
   D-fructose-1-phosphate <=> Glycerone-phosphate + D-Glyceraldehyde  (cytosol)
   Genes: WP_038443792.1

4. beta-D-fructose-1,6-bisphosphate D-glyceraldehyde-3-phosphate-lyase (glycerone-phosphate-forming), EC 4.1.2.13
   1,6-di-O-phosphonato-beta-D-fructofuranose <=> Glycerone-phosphate + Glyceraldehyde3-phosphate  (cytosol)
   Genes: WP_038443792.1

5. D-Fructose 6-phosphate:D-glyceraldehyde-3-phosphate glycolaldehyde transferase, EC 2.2.1.1
   D-fructose-6-phosphate + Glyceraldehyde3-phosphate <=> D-Erythrose4-phosphate + D-Xylulose5-phosphate  (cytosol)
   Genes: WP_033499477.1

6. D-Ribulose-5-phosphate 3-epimerase, EC 5.1.3.1
   D-Ribulose5-phosphate <=> D-Xylulose5-phosphate  (cytosol)
   Genes: WP_038444440.1

7. Sedoheptulose-7-phosphate:D-glyceraldehyde-3-phosphate glycolaldehyde transferase, EC 2.2.1.1
   Glyceraldehyde3-phosphate + Sedoheptulose7-phosphate <=> ribose-5-phosphate + D-Xylulose5-phosphate  (cytosol)
   Genes: WP_033499477.1

8. D-ribose-5-phosphate aldose-ketose-isomerase, EC 5.3.1.6
   ribose-5-phosphate <=> D-Ribulose5-phosphate  (cytosol)
   Genes: WP_038444098.1

9. D-ribose-5-phosphate aldose-ketose-isomerase, EC 5.3.1.6
   alpha-D-Ribose 5-phosphate <=> D-Ribulose5-phosphate  (cytosol)
   Genes: WP_038444098.1

10. sedoheptulose-7-phosphate:D-glyceraldehyde-3-phosphate glycolaldehydetransferase, EC 2.2.1.1
   ribose-5-phosphate + Aminofructose 6-phosphate <=> Sedoheptulose7-phosphate + Iminoerythrose 4-phosphate  (cytosol)
   Genes: WP_033499477.1

11. D-Sedoheptulose-7-phosphate:thiamin diphosphate glycolaldehydetransferase, EC 2.2.1.1
   TPP + Sedoheptulose7-phosphate <=> ribose-5-phosphate + 2-(1,2-Dihydroxyethyl)-TPP  (cytosol)
   Genes: WP_033499477.1

12. D-xylulose-5-phosphate:thiamin diphosphate glycolaldehydetransferase, EC 2.2.1.1
   TPP + D-Xylulose5-phosphate <=> Glyceraldehyde3-phosphate + 2-(1,2-Dihydroxyethyl)-TPP  (cytosol)
   Genes: WP_033499477.1

13. Sedoheptulose-7-phosphate:D-glyceraldehyde-3-phosphate glycolaldehyde transferase, EC 2.2.1.1
   Glyceraldehyde3-phosphate + Sedoheptulose7-phosphate <=> D-Xylulose5-phosphate + alpha-D-Ribose 5-phosphate  (cytosol)
   Genes: WP_033499477.1

14. beta-D-Fructose 6-phosphate:D-glyceraldehyde-3-phosphate glycolaldehyde transferase, EC 2.2.1.1
   Glyceraldehyde3-phosphate + 6-O-phosphonato-beta-D-fructofuranose <=> D-Erythrose4-phosphate + D-Xylulose5-phosphate  (cytosol)
   Genes: WP_033499477.1

15. sedoheptulose-7-phosphate:D-glyceraldehyde-3-phosphate glycolaldehydetransferase, EC 2.2.1.1
   Aminofructose 6-phosphate + alpha-D-Ribose 5-phosphate <=> Sedoheptulose7-phosphate + Iminoerythrose 4-phosphate  (cytosol)
   Genes: WP_033499477.1

16. D-Sedoheptulose-7-phosphate:thiamin diphosphate glycolaldehydetransferase, EC 2.2.1.1
   TPP + Sedoheptulose7-phosphate <=> 2-(1,2-Dihydroxyethyl)-TPP + alpha-D-Ribose 5-phosphate  (cytosol)
   Genes: WP_033499477.1

17. Ribulose Phosphate 3 Epimerase, EC 5.1.3.1
   L-ribulose-5-phosphate <=> L-Xylulose 5-phosphate  (cytosol)
   Genes: WP_038444440.1